One subsystem of Lactobacillus reuteri strain LTH5448 (Tjmoutinho/Lactobacillus), a genome-scale metabolic model of Limosilactobacillus reuteri: 9 reactions and 6 genes.
The model file names no subsystems; reactions are grouped by the subsystem or pathway that their identifiers have in BiGG, VMH, KEGG or MetaCyc, so a group may be only a fragment of its pathway.

1. sn-Glycero-3-phosphocholine glycerophosphohydrolase, EC 3.1.4.2, 3.1.4.46
   H2O + Glycerophosphocholine → H+ + Glycerol-3-phosphate + Choline  (cytosol)
   Genes: 1598__SBML_DOT]SBML_DOT__peg_._1231

2. sn-Glycerol-3-phosphate:NADP+ 2-oxidoreductase, EC 1.1.1.94
   NADP + Glycerol-3-phosphate ⇌ NADPH + H+ + Glycerone-phosphate  (cytosol)
   Genes: 1598__SBML_DOT]SBML_DOT__peg_._215 or 1598__SBML_DOT]SBML_DOT__peg_._215

3. sn-Glycerol-3-phosphate:NAD+ 2-oxidoreductase, EC 1.1.1.8, 1.1.1.94
   NAD + Glycerol-3-phosphate ⇌ NADH + H+ + Glycerone-phosphate  (cytosol)
   Genes: 1598__SBML_DOT]SBML_DOT__peg_._215 or 1598__SBML_DOT]SBML_DOT__peg_._215

4. Acyl-CoA:glycerone-phosphate O-acyltransferase, EC 2.3.1.42
   Glycerone-phosphate + Acyl-CoA ⇌ CoA + Acylglycerone phosphate  (cytosol)
   Genes: 1598__SBML_DOT]SBML_DOT__peg_._409

5. sn-Glycero-3-phosphoethanolamine glycerophosphohydrolase, EC 3.1.4.2, 3.1.4.46
   H2O + Glycerophosphoethanolamine ⇌ H+ + Glycerol-3-phosphate + Aminoethanol  (cytosol)
   Genes: 1598__SBML_DOT]SBML_DOT__peg_._1231

6. CTP:sn-glycerol-3-phosphate cytidylyltransferase, EC 2.7.7.39
   CTP + Glycerol-3-phosphate → PPi + CDPglycerol  (cytosol)

7. ethanolamine ammonia-lyase (acetaldehyde-forming), EC 4.3.1.7
   Aminoethanol ⇌ NH3 + Acetaldehyde  (cytosol)
   Genes: 1598__SBML_DOT]SBML_DOT__peg_._101

8. ATP:choline phosphotransferase, EC 2.7.1.32
   ATP + Choline ⇌ ADP + H+ + Phosphocholine  (cytosol)
   Genes: 1598__SBML_DOT]SBML_DOT__peg_._1657

9. CTP:ethanolamine-phosphate cytidylyltransferase, EC 2.7.7.14
   CTP + Phosphoethanolamine ⇌ PPi + CDPethanolamine  (cytosol)
   Genes: 1598__SBML_DOT]SBML_DOT__peg_._1332

Genes: 1598__SBML_DOT]SBML_DOT__peg_._101, 1598__SBML_DOT]SBML_DOT__peg_._215, 1598__SBML_DOT]SBML_DOT__peg_._1231, 1598__SBML_DOT]SBML_DOT__peg_._1332, 1598__SBML_DOT]SBML_DOT__peg_._1657, 1598__SBML_DOT]SBML_DOT__peg_._409

Subsystem: Glycerophospholipid metabolism